Glycolysis/gluconeogenesis in Salmonella enterica enterica sv Typhimurium LT2
Subsystem of AGORA 1.03 Salmonella enterica enterica sv Typhimurium LT2, a genome-scale metabolic model of Salmonella enterica enterica sv Typhimurium LT2. It holds 36 reactions and 35 genes.

- Water + Salicin 6-phosphate → 2-(Hydroxymethyl)phenol + D-Glucose 6-phosphate in the cytosol. 6-phospho-beta-glucosidase (EC 3.2.1.86), encoded by 99287.1.peg.2944.
- D-Glucose 6-phosphate ⇌ beta-D-glucose 6-phosphate in the cytosol. alpha-D-Glucose 6-phosphate ketol-isomerase (EC 5.1.3.15, 5.3.1.9), encoded by 99287.1.peg.4059.
- beta-D-glucose 6-phosphate ⇌ D-Fructose 6-phosphate in the cytosol. beta-D-Glucose 6-phosphate ketol-isomerase (EC 5.3.1.9), encoded by 99287.1.peg.4059.
- ATP + D-Fructose 6-phosphate → ADP + D-Fructose 1,6-bisphosphate + proton in the cytosol. Phosphofructokinase (EC 2.7.1.11), encoded by 99287.1.peg.3916 or 99287.1.peg.1284.
- D-Fructose 1,6-bisphosphate ⇌ Dihydroxyacetone phosphate + Glyceraldehyde 3-phosphate in the cytosol. Fructose-Bisphosphate Aldolase (EC 4.1.2.13), encoded by 99287.1.peg.2961 or 99287.1.peg.2066.
- Dihydroxyacetone phosphate ⇌ Glyceraldehyde 3-phosphate in the cytosol. Triose-Phosphate Isomerase (EC 5.3.1.1), encoded by 99287.1.peg.3935.
- Glyceraldehyde 3-phosphate + Nicotinamide adenine dinucleotide + hydrogenphosphate ⇌ 3-Phospho-D-glyceroyl phosphate + proton + Nicotinamide adenine dinucleotide - reduced in the cytosol. Glyceraldehyde-3-Phosphate Dehydrogenase (EC 1.2.1.12, 1.2.1.59), encoded by 99287.1.peg.1248.
- 3-Phospho-D-glyceroyl phosphate + Water → 3-Phospho-D-glycerate + proton + hydrogenphosphate in the cytosol. Acylphosphatase (EC 3.6.1.7), encoded by 99287.1.peg.1050.
- 3-Phospho-D-glycerate + ATP ⇌ 3-Phospho-D-glyceroyl phosphate + ADP in the cytosol. Phosphoglycerate Kinase (EC 2.7.2.3), encoded by 99287.1.peg.2962.
- D-Glycerate 2-phosphate ⇌ 3-Phospho-D-glycerate in the cytosol. Phosphoglycerate Mutase (EC 5.4.2.1, 5.4.2.11, 5.4.2.12), encoded by 99287.1.peg.3580 or 99287.1.peg.4410 or 99287.1.peg.739.
- D-Fructose 1,6-bisphosphate + Water → D-Fructose 6-phosphate + hydrogenphosphate in the cytosol. Fructose-Bisphosphatase (EC 3.1.3.11), encoded by 99287.1.peg.3939 or 99287.1.peg.4249.
- D-Glucose 6-phosphate ⇌ D-Fructose 6-phosphate in the cytosol. Glucose-6-Phosphate Isomerase (EC 5.3.1.9), encoded by 99287.1.peg.4059.
- D-Glucose 1-phosphate ⇌ D-Glucose 6-phosphate in the cytosol. Phosphoglucomutase (EC 5.4.2.2, 5.4.2.5, 5.4.2.8), encoded by 99287.1.peg.671.
- Water + Salicin 6-phosphate → 2-(Hydroxymethyl)phenol + beta-D-glucose 6-phosphate in the cytosol. Salicin 6 phosphate glucohydrolase, encoded by 99287.1.peg.2944.
- Arbutin 6-phosphate + Water → D-Glucose 6-phosphate + Hydroquinone in the cytosol. Arbutin 6-phosphate glucohydrolase (EC 3.2.1.86), encoded by 99287.1.peg.2944.
- Arbutin 6-phosphate + Water → beta-D-glucose 6-phosphate + Hydroquinone in the cytosol. Arbutin 6-phosphate glucohydrolase, encoded by 99287.1.peg.2944.
- ethanol + Nicotinamide adenine dinucleotide ⇌ acetaldehyde + proton + Nicotinamide adenine dinucleotide - reduced in the cytosol. alcohol dehydrogenase (ethanol) (EC 1.1.1.1, 1.1.1.71), encoded by 99287.1.peg.1516 or 99287.1.peg.1693 or 99287.1.peg.4314.
- acetaldehyde + Water + Nicotinamide adenine dinucleotide → acetate + 2 proton + Nicotinamide adenine dinucleotide - reduced in the cytosol. Aldehyde Dehydrogenase (Acetaldehyde, NAD) (EC 1.2.1.3, 1.2.1.5), encoded by 99287.1.peg.3020.
- acetate + ATP + Coenzyme A → Acetyl-CoA + AMP + Diphosphate in the cytosol. Acetyl Coenzyme A Synthetase (EC 6.2.1.1), encoded by 99287.1.peg.4113.
- S-Acetyldihydrolipoamide + Coenzyme A ⇌ Acetyl-CoA + dihydrolipoamide in the cytosol. pyruvate dehydrogenase (dihydrolipoamide) reversible (EC 2.3.1.12, 2.3.1.168), encoded by 99287.1.peg.151.
- dihydrolipoamide + Nicotinamide adenine dinucleotide → proton + lipoamide + Nicotinamide adenine dinucleotide - reduced in the cytosol. pyruvate dehydrogenase (dihydrolipoamide dehydrogenase), encoded by 99287.1.peg.152 or 99287.1.peg.152 or 99287.1.peg.544.
- proton + lipoamide + pyruvate → S-Acetyldihydrolipoamide + carbon dioxide in the cytosol. pyruvate dehydrogenase (lipoamide) (EC 1.2.4.1), no gene assigned.
- acetaldehyde + Thiamine diphosphate ⇌ Hydroxy ethyl Thiamin diphosphate in the cytosol. Thiamin diphosphate carboxylase, encoded by 99287.1.peg.2327.
- D-Glyceraldehyde + Water + Nicotinamide adenine dinucleotide → D-glycerate + 2 proton + Nicotinamide adenine dinucleotide - reduced in the cytosol. aldehyde dehydrogenase D glyceraldehyde NAD, encoded by 99287.1.peg.3020.
- 6-Phospho-beta-D-glucosyl-(1,4)-D-glucose + Water → D-Glucose 6-phosphate + D-glucose in the cytosol. 6-phospho-beta-glucosidase, encoded by 99287.1.peg.2944.
- D-Glucose 1-phosphate + Water ⇌ D-glucose + hydrogenphosphate in the cytosol. Glucose-1-phosphatase (EC 3.1.3.10), encoded by 99287.1.peg.1083.
- beta D-glucose ⇌ D-glucose in the cytosol. aldose 1-epimerase (glucose), reversible, encoded by 99287.1.peg.740.
- ATP + D-glucose → ADP + D-Glucose 6-phosphate + proton in the cytosol. Hexokinase (D-Glucose:ATP) (EC 2.7.1.1, 2.7.1.2), encoded by 99287.1.peg.2325.
- D-Glycerate 2-phosphate ⇌ Water + Phosphoenolpyruvate in the cytosol. Enolase (EC 4.2.1.11), encoded by 99287.1.peg.2848.
- ADP + proton + Phosphoenolpyruvate → ATP + pyruvate in the cytosol. Pyruvate Kinase (EC 2.7.1.40), encoded by 99287.1.peg.1334 or 99287.1.peg.1828.
- (S)-lactate + Nicotinamide adenine dinucleotide ⇌ proton + Nicotinamide adenine dinucleotide - reduced + pyruvate in the cytosol. L-Lactate Dehydrogenase (EC 1.1.1.27), encoded by 99287.1.peg.3570.
- ATP + Water + pyruvate → AMP + 2 proton + Phosphoenolpyruvate + hydrogenphosphate in the cytosol. phosphoenolpyruvate synthase (EC 2.7.9.2), encoded by 99287.1.peg.1306.
- ATP + D-Fructose 1-phosphate → ADP + D-Fructose 1,6-bisphosphate + proton in the cytosol. fructose-1-phosphate kinase (EC 2.7.1.56), encoded by 99287.1.peg.2130.
- ATP + D-Glucose 1-phosphate + proton → ADP alpha-D-glucoside(2-) + Diphosphate in the cytosol. glucose-1-phosphate adenylyltransferase (EC 2.7.7.27), encoded by 99287.1.peg.3414.
- ATP + beta D-glucose → ADP + beta-D-glucose 6-phosphate + proton in the cytosol. ATPD-glucose 6-phosphotransferase, encoded by 99287.1.peg.2325.
- ATP + D-Tagatose 6-phosphate → ADP + proton + D-Tagatose 1,6-biphosphate in the cytosol. Phosphofructokinase (EC 2.7.1.11, 2.7.1.144, 2.7.1.56), encoded by 99287.1.peg.2130 or 99287.1.peg.3916.

Genes: 99287.1.peg.2944, 99287.1.peg.4113, 99287.1.peg.1050, 99287.1.peg.1516, 99287.1.peg.1693, 99287.1.peg.4314, 99287.1.peg.3020, 99287.1.peg.2848, 99287.1.peg.2961, 99287.1.peg.2066, 99287.1.peg.3939, 99287.1.peg.4249, 99287.1.peg.2130, 99287.1.peg.1083, 99287.1.peg.4059, 99287.1.peg.740, 99287.1.peg.1248, 99287.1.peg.3414, 99287.1.peg.2325, 99287.1.peg.3570, 99287.1.peg.151, 99287.1.peg.152, 99287.1.peg.544, 99287.1.peg.3916, 99287.1.peg.1284, 99287.1.peg.2962, 99287.1.peg.3580, 99287.1.peg.4410, 99287.1.peg.739, 99287.1.peg.671, 99287.1.peg.1306, 99287.1.peg.1334, 99287.1.peg.1828, 99287.1.peg.2327, 99287.1.peg.3935